Gluconobacter oxydans 621H (ModelSEED/ProjectNotebooks): genome-scale metabolic model of Gluconobacter oxydans 621H
File Gluconobacter oxydans 621H.xml in the GitHub repository ModelSEED/ProjectNotebooks.

The model has 852 reactions, 834 metabolites and 528 genes. Metabolites by compartment: cytosol 796, extracellular space 38.
The model file names no subsystems; reactions are grouped by the subsystem or pathway that their identifiers have in BiGG, VMH, KEGG or MetaCyc, so a group may be only a fragment of its pathway.

Subsystems (reactions, genes):
- Reactions with no subsystem: 255, 172
- Purine metabolism: 48, 34
- Transport: 44, 43
- Exchange and demand reactions: 39, 0
- Fatty acid biosynthesis: 32, 7
- Pyrimidine metabolism: 29, 26
- Porphyrin and chlorophyll metabolism: 23, 15
- Glycine, serine and threonine metabolism: 19, 22
- Phenylalanine, tyrosine and tryptophan biosynthesis: 19, 19
- Arginine and proline metabolism: 19, 13
- Lipopolysaccharide biosynthesis: 18, 14
- Glycolysis / Gluconeogenesis: 17, 19
- Cysteine and methionine metabolism: 17, 15
- Pentose phosphate pathway: 17, 18
- Histidine metabolism: 16, 18
- Folate biosynthesis: 15, 7
- Pantothenate and CoA biosynthesis: 12, 8
- Terpenoid backbone biosynthesis: 12, 6
- Amino sugar and nucleotide sugar metabolism: 11, 10
- Alanine, aspartate and glutamate metabolism: 11, 11
- Ubiquinone and other terpenoid-quinone biosynthesis: 10, 9
- Valine, leucine and isoleucine biosynthesis: 10, 7
- Vitamin B6 metabolism: 9, 7
- Citrate cycle (TCA cycle): 9, 6
- Lysine biosynthesis: 9, 8
- Riboflavin metabolism: 9, 6
- Nicotinate and nicotinamide metabolism: 8, 8
- One carbon pool by folate: 7, 4
- Pyruvate metabolism: 7, 8
- Streptomycin biosynthesis: 6, 7
- Peptidoglycan biosynthesis: 6, 4
- Glyoxylate and dicarboxylate metabolism: 5, 5
- Glutathione metabolism: 5, 8
- Biotin metabolism: 4, 4
- Pentose and glucuronate interconversions: 4, 4
- Lysine degradation: 3, 2
- Valine, leucine and isoleucine degradation: 3, 1
- Glycerolipid metabolism: 3, 3
- Propanoate metabolism: 3, 1
- Carotenoid biosynthesis: 3, 3
- D-Glutamine and D-glutamate metabolism: 3, 3
- Inositol phosphate metabolism: 3, 3
- Methane metabolism: 2, 3
- Carbon fixation in photosynthetic organisms: 2, 3
- Galactose metabolism: 2, 2
- Nitrogen metabolism: 2, 1
- beta-Alanine metabolism: 2, 2
- Lipid A-core biosynthesis (E. coli K-12): 2, 3
- glycerol-3-phosphate to cytochrome bo oxidase electron transfer: 2, 1
- D-Alanine metabolism: 2, 2
- Sulfur metabolism: 2, 2
- Thiamine metabolism: 2, 2
- long-chain fatty acid activation: 2, 1
- L-lysine biosynthesis I: 1, 1
- Fructose and mannose metabolism: 1, 1
- Tropane, piperidine and pyridine alkaloid biosynthesis: 1, 0
- rubber biosynthesis: 1, 1
- L-leucine degradation I: 1, 1
- Cyanoamino acid metabolism: 1, 3
- aerobic respiration I (cytochrome c): 1, 1
- superpathway of purine nucleotides de novo biosynthesis II: 1, 1
- L-idonate degradation: 1, 1
- TCA cycle VII (acetate-producers): 1, 1
- ophiobolin F biosynthesis: 1, 1
- superpathway of methylglyoxal degradation: 1, 1
- superpathway of histidine, purine, and pyrimidine biosynthesis: 1, 1
- Glycerophospholipid metabolism: 1, 1
- trehalose biosynthesis I: 1, 1
- pentose phosphate pathway (oxidative branch) I: 1, 1
- superoxide radicals degradation: 1, 1
- superpathway of phospholipid biosynthesis I (bacteria): 1, 2
- superpathway of (Kdo)2-lipid A biosynthesis: 1, 1
- superpathway of chorismate metabolism: 1, 1
- Phenylalanine metabolism: 1, 3
- ATP biosynthesis: 1, 14
- (aminomethyl)phosphonate degradation: 1, 1
- aminopropanol phosphate biosynthesis II: 1, 0
- glycerol degradation I: 1, 1
- 1,3-propanediol biosynthesis (engineered): 1, 1
- Starch and sucrose metabolism: 1, 1
- L-isoleucine degradation I: 1, 1

Biomass reaction Biomass: 2.42248e-05 Sulfate + 7.59994e-06 GSH + 5.81395e-05 Ca2+ + 0.05 mRNA + 9.68992e-05 Mg + 3.6914e-05 Cu2+ + 2.58398e-05 Putrescine + 0.025 DNA + 5.49783e-06 TPP + 4.15282e-05 fe3 + 5.0888e-06 5-Methyltetrahydrofolate + 5.79945e-06 CDP + 1.15902e-05 Diisoheptadecanoylphosphatidylethanolamine + 3.20328e-06 Ubiquinone-8 + 3.15338e-05 Peptidoglycan polymer (n subunits) + 1.57134e-05 Spermidine + 3.51296e-06 NAD + 1.11557e-05 phosphatidylethanolamine dioctadecanoyl + 6.42426e-06 GMP + 3.57782e-05 Zn2+ + 5.82852e-06 S-Adenosyl-L-methionine + 3.78759e-06 Heme + 4.15282e-05 Fe2+ + 5.92698e-06 Anteisoheptadecanoylcardiolipin (B. subtilis) + 1.49844e-05 core oligosaccharide lipid A + 1.11259e-05 Diisoheptadecanoylphosphatidylglycerol + 6.18506e-06 Riboflavin + 40 ATP + 4.47227e-06 GTP + 6.72133e-06 AMP + 5.24962e-06 Tetrahydrofolate + 6.51423e-06 ACP + 1.11259e-05 Dianteisoheptadecanoylphosphatidylglycerol + 40 H2O + 1.32135e-05 PPi + 9.45358e-06 Pyridoxal phosphate + 3.94166e-05 Co2+ + 6.64452e-05 Cl- + 4.22833e-05 Mn2+ + 0.5 Protein + 5.27343e-06 GDP + 4.84496e-06 CTP + 3.13844e-06 NADP + 7.2223e-06 CMP + 5.96303e-05 K+ + 1.15902e-05 Dianteisoheptadecanoylphosphatidylethanolamine + 4.93754e-06 10-Formyltetrahydrofolate + 1.0725e-05 Phosphatidylglycerol dioctadecanoyl + 6.76407e-05 Bactoprenyl diphosphate + 3.04395e-06 CoA + 1.47282e-06 Calomide + 5.92698e-06 Isoheptadecanoylcardiolipin (B. subtilis) + 2.97009e-06 FAD + 5.69995e-06 Stearoylcardiolipin (B. subtilis) => 40 ADP + Biomass + 40 Phosphate + 1.47282e-06 Dimethylbenzimidazole + 6.51423e-06 apo-ACP + 1.47282e-06 Cobinamide + 3.15338e-05 Peptidoglycan polymer (n-1 subunits) + 40 H+